Alcanivorax-pacificus (paromita98/RECONSTRUCTION-OF-GENOME-SCALE-METABOLIC-MODEL): beta-alanine biosynthesis II
Organism: Isoalcanivorax pacificus
16 reactions and 11 genes.

1. Propanoate:CoA ligase (AMP-forming), EC 6.2.1.17
   ATP + CoA + Propionate => PPi + H+ + AMP + Propionyl-CoA  (cytosol)
   Genes: NZ_CP004387_1_3467316_3469235 or NZ_CP004387_1_3580143_3582077

2. Butanoyl-CoA:oxygen 2-oxidoreductase, EC 1.3.8.1
   Crotonyl-CoA + FADH2 => H+ + FAD + Butyryl-CoA  (cytosol)
   Genes: NZ_CP004387_1_1344399_1342630 or NZ_CP004387_1_3409325_3407625 or NZ_CP004387_1_3411226_3409439 or NZ_CP004387_1_4111880_4113604

3. ATP:propanoate adenylyltransferase, EC 6.2.1.17
   ATP + Propionate => PPi + Propionyladenylate  (cytosol)
   Genes: NZ_CP004387_1_3467316_3469235 or NZ_CP004387_1_3580143_3582077

4. Propionyladenylate:CoA propionyltransferase, EC 6.2.1.17
   CoA + Propionyladenylate => H+ + AMP + Propionyl-CoA  (cytosol)
   Genes: NZ_CP004387_1_3467316_3469235 or NZ_CP004387_1_3580143_3582077

5. 2-Methylpropanoyl-CoA:oxygen 2,3-oxidoreductase, EC 1.3.8.1
   O2 + 2 Isobutyryl-CoA => 2 H2O + 2 Methacrylyl-CoA  (cytosol)
   Genes: NZ_CP004387_1_1344399_1342630 or NZ_CP004387_1_3409325_3407625 or NZ_CP004387_1_3411226_3409439 or NZ_CP004387_1_4111880_4113604

6. 3-Hydroxypropionyl-CoA hydro-lyase, EC 4.2.1.17
   3-Hydroxypropanoyl-CoA <=> H2O + Acrylyl-CoA  (cytosol)
   Genes: NZ_CP004387_1_2463094_2461097 or NZ_CP004387_1_2848754_2850901

7. rxn02260, EC 3.1.2.4
   H2O + 3-Hydroxypropanoyl-CoA => 2 H+ + CoA + Hydracrylic acid  (cytosol)
   Genes: NZ_CP004387_1_2837031_2835940

8. 3-hydroxypropanoate:NAD+ oxidoreductase, EC 1.1.1.59
   NAD + Hydracrylic acid <=> H+ + NADH + 3-Oxopropanoate  (cytosol)
   Genes: NZ_CP004387_1_2574997_2573390 or NZ_CP004387_1_913642_912062

9. L-Alanine:3-oxopropanoate aminotransferase, EC 2.6.1.18
   L-Alanine + 3-Oxopropanoate <=> Pyruvate + beta-Alanine  (cytosol)

10. L-Alanine:3-oxopropanoate aminotransferase, EC 2.6.1.18
   L-Alanine + 3-Oxo-2-methylpropanoate <=> Pyruvate + L-3-Amino-isobutyrate  (cytosol)

11. rxn02261, EC 3.1.2.4
   H2O + 3-Hydroxypropanoyl-CoA => 2 H+ + CoA + Hydracrylic acid  (cytosol)
   Genes: NZ_CP004387_1_2837031_2835940

12. (S)-2-methylbutanoyl-CoA:oxygen 2,3-oxidoreductase, EC 1.3.8.1
   O2 + 2 2-Methylbutyryl-CoA => 2 H2O + 2 Tiglyl-CoA  (cytosol)
   Genes: NZ_CP004387_1_1344399_1342630 or NZ_CP004387_1_3409325_3407625 or NZ_CP004387_1_3411226_3409439 or NZ_CP004387_1_4111880_4113604

13. 3-Hydroxy-2-methylpropanoyl-CoA hydrolase, EC 3.1.2.4
   H2O + 3-Hydroxyisobutyryl-CoA => 2 H+ + CoA + 3-Hydroxyisobutyrate  (cytosol)
   Genes: NZ_CP004387_1_2837031_2835940

14. Hexanoyl-CoA:(acceptor) 2,3-oxidoreductase, EC 1.3.8.8
   H+ + FAD + Hexanoyl-CoA <=> FADH2 + (2E)-Hexenoyl-CoA  (cytosol)
   Genes: NZ_CP004387_1_1344399_1342630 or NZ_CP004387_1_3409325_3407625 or NZ_CP004387_1_3411226_3409439 or NZ_CP004387_1_4111880_4113604

15. (S)-3-Hydroxyisobutyryl-CoA hydrolase, EC 3.1.2.4
   H2O + (S)-3-Hydroxyisobutyryl-CoA => H+ + CoA + 3-Hydroxyisobutyrate  (cytosol)
   Genes: NZ_CP004387_1_2837031_2835940

16. 3-Hydroxy-2-methylpropanoyl-CoA hydrolase, EC 3.1.2.4
   H2O + 3-Hydroxyisobutyryl-CoA => 2 H+ + CoA + (2R)-3-hydroxy-2-methylpropanoate  (cytosol)
   Genes: NZ_CP004387_1_2837031_2835940

Genes: NZ_CP004387_1_3467316_3469235, NZ_CP004387_1_3580143_3582077, NZ_CP004387_1_1344399_1342630, NZ_CP004387_1_3409325_3407625, NZ_CP004387_1_3411226_3409439, NZ_CP004387_1_4111880_4113604, NZ_CP004387_1_2574997_2573390, NZ_CP004387_1_913642_912062, NZ_CP004387_1_2463094_2461097, NZ_CP004387_1_2848754_2850901, NZ_CP004387_1_2837031_2835940